Pyrimidine metabolism in Saccharomyces cerevisiae S288C
Subsystem of Model Exported from COBRA Toolbox (hongzhonglu/yeast_GEM_multi_omics_analysis), a genome-scale metabolic model of Saccharomyces cerevisiae S288C. It holds 47 reactions and 25 genes.

1. carbamoyl-phosphate synthase (glutamine-hydrolysing)
   2 ATP + bicarbonate + H2O + L-glutamine -> 2 ADP + carbamoyl phosphate + 2 H+ + L-glutamate + phosphate  (cytoplasm)
   Genes: URA2 [YJL130C] and CPA2 [YJR109C] and CPA1 [YOR303W]

2. aspartate carbamoyltransferase
   carbamoyl phosphate + L-aspartate -> H+ + N-carbamoyl-L-aspartate + phosphate  (cytoplasm)
   Genes: URA2 [YJL130C]

3. dihydroorotase
   (S)-dihydroorotate + H2O <-> H+ + N-carbamoyl-L-aspartate  (cytoplasm)
   Genes: URA4 [YLR420W]

4. dCMP deaminase
   dCMP + H+ + H2O <-> ammonium + dUMP  (cytoplasm)
   Genes: DCD1 [YHR144C]

5. thymidylate synthase
   5,10-methylenetetrahydrofolate + dUMP -> dihydrofolic acid + dTMP  (cytoplasm)
   Genes: CDC21 [YOR074C]

6. 5'-nucleotidase (dTMP)
   dTMP + H2O -> phosphate + thymidine  (cytoplasm)
   Genes: YGK1 [YGL101W] or YBR242W

7. thymidine kinase (ATP:thymidine)
   ATP + thymidine -> ADP + dTMP + H+  (cytoplasm)

8. 5'-nucleotidase (dUMP)
   dUMP + H2O -> 2'-deoxyuridine + phosphate  (cytoplasm)

9. deoxyuridine kinase (ATP:deoxyuridine)
   2'-deoxyuridine + ATP -> ADP + dUMP + H+  (cytoplasm)

10. dihydoorotic acid dehydrogenase
   (S)-dihydroorotate + fumarate -> orotate + succinate  (cytoplasm)
   Genes: URA1 [YKL216W]

11. orotate phosphoribosyltransferase
   diphosphate + orotidine 5'-(dihydrogen phosphate) <-> orotate + PRPP  (cytoplasm)
   Genes: URA5 [YML106W] or URA10 [YMR271C]

12. nucleoside diphosphatase
   H2O + UDP -> H+ + phosphate + UMP  (cytoplasm)
   Genes: GDA1 [YEL042W]

13. nucleoside diphosphate kinase
   ATP + dTDP -> ADP + dTTP  (cytoplasm)
   Genes: YNK1 [YKL067W]

14. nucleoside diphosphate kinase
   ATP + dUDP <-> ADP + dUTP  (cytoplasm)
   Genes: YNK1 [YKL067W]

15. dUTP diphosphatase
   dUTP + H2O -> diphosphate + dUMP + H+  (cytoplasm)
   Genes: HAM1 [YJR069C] or DUT1 [YBR252W]

16. nucleoside-diphosphate kinase (ATP:UDP)
   ATP + UDP -> ADP + UTP  (cytoplasm)
   Genes: YNK1 [YKL067W]

17. CTP synthase (glutamine)
   ATP + H2O + L-glutamine + UTP -> ADP + CTP + 2 H+ + L-glutamate + phosphate  (cytoplasm)
   Genes: URA7 [YBL039C] or URA8 [YJR103W]

18. ribonucleoside-triphosphate reductase (CTP)
   CTP + H+ + TRX1 -> dCTP + H2O + TRX1 disulphide  (cytoplasm)
   Genes: TRX2 [YGR209C]
   Note: alternative MetaNetX ID MNXR137378 (PR #220) | model.S(601,742) curated (PR #222)

19. CTP synthase (NH3)
   ammonium + ATP + UTP -> ADP + CTP + 2 H+ + phosphate  (cytoplasm)
   Genes: URA7 [YBL039C] or URA8 [YJR103W]

20. ribonucleoside-triphosphate reductase (UTP)
   H+ + UTP + TRX1 -> dUTP + H2O + TRX1 disulphide  (cytoplasm)
   Genes: TRX2 [YGR209C]
   Note: alternative MetaNetX ID MNXR137379 (PR #220) | model.S(601,744) curated (PR #222)

21. orotidine-5'-phosphate decarboxylase
   H+ + orotidine 5'-(dihydrogen phosphate) -> CO2 + UMP  (cytoplasm)
   Genes: URA3 [YEL021W]

22. UMP kinase
   ATP + UMP -> ADP + UDP  (cytoplasm)
   Genes: URA6 [YKL024C]

23. ribonucleotide reductase
   CDP + H+ + TRX1 -> dCDP + H2O + TRX1 disulphide  (cytoplasm)
   Genes: RNR1 [YER070W] or RNR4 [YGR180C] or RNR3 [YIL066C] or RNR2 [YJL026W]
   Note: alternative MetaNetX ID MNXR137339 (PR #220) | model.S(607,748) curated (PR #222)

24. 5'-nucleotidase (dCMP)
   dCMP + H2O -> deoxycytidine + phosphate  (cytoplasm)
   Genes: YGK1 [YGL101W] or YBR242W

25. CMP nucleosidase
   CMP + H2O -> cytosine + ribose-5-phosphate  (cytoplasm)

26. cytidylate kinase (CMP)
   ATP + CMP -> ADP + CDP  (cytoplasm)
   Genes: URA6 [YKL024C]

27. nucleoside diphosphate kinase
   ATP + CDP -> ADP + CTP  (cytoplasm)
   Genes: YNK1 [YKL067W]

28. ribonucleotide reductase
   CDP + H+ + TRX1 -> dCDP + H2O + TRX1 disulphide  (cytoplasm)
   Genes: RNR1 [YER070W] or RNR4 [YGR180C] or RNR3 [YIL066C] or RNR2 [YJL026W]
   Note: alternative MetaNetX ID MNXR137339 (PR #220) | model.S(601,747) curated (PR #222)

29. nucleoside diphosphate kinase
   ATP + dCDP -> ADP + dCTP  (cytoplasm)
   Genes: YNK1 [YKL067W]

30. cytidylate kinase (dCMP)
   ATP + dCMP <-> ADP + dCDP  (cytoplasm)
   Genes: URA6 [YKL024C]

31. alkaline phosphatase
   H2O + uridine 2'-phosphate -> phosphate + uridine  (cytoplasm)

32. pyrimidine-nucleoside phosphorylase (uracil)
   phosphate + uridine <-> alpha-D-ribose 1-phosphate(2-) + uracil  (cytoplasm)

33. uridine hydrolase
   H2O + uridine -> D-ribose + uracil  (cytoplasm)
   Genes: URH1 [YDR400W]

34. Uridine 3'-monophosphate phosphohydrolase
   H2O + 3'-UMP -> phosphate + uridine  (cytoplasm)

35. alkaline phosphatase
   H2O + cytidine 2'-phosphate -> cytidine + phosphate  (cytoplasm)

36. cytidine nucleosidase
   cytidine + H2O -> cytosine + D-ribose  (cytoplasm)
   Genes: URH1 [YDR400W]
   Note: New rxns from databases curation (PR #304)

37. deoxynucleotide 3'-phosphatase
   H2O + thymidine 3'-monophosphate -> phosphate + thymidine  (cytoplasm)

38. nucleotide-specific phosphatase (thymidine 5'-monophosphate)
   H2O + thymidine 5'-monophosphate -> phosphate + thymidine  (cytoplasm)
   Note: added after the Biolog update (PR #149); thymidine 5'-monophosphate_P Source

39. nucleoside diphosphate kinase
   ATP + CDP -> ADP + CTP  (cytoplasm)
   Genes: YNK1 [YKL067W]
   Note: New rxns from databases curation (PR #304)

40. nucleoside diphosphate kinase
   ATP + dADP -> ADP + dATP  (cytoplasm)
   Genes: YNK1 [YKL067W]
   Note: New rxns from databases curation (PR #304)

41. nucleoside diphosphate kinase
   ATP + dCDP -> ADP + dCTP  (cytoplasm)
   Genes: YNK1 [YKL067W]
   Note: New rxns from databases curation (PR #304)

42. nucleoside diphosphate kinase
   ATP + dGDP -> ADP + dGTP  (cytoplasm)
   Genes: YNK1 [YKL067W]
   Note: New rxns from databases curation (PR #304)

43. nucleoside diphosphate kinase
   ATP + dTDP -> ADP + dTTP  (cytoplasm)
   Genes: YNK1 [YKL067W]
   Note: New rxns from databases curation (PR #304)

44. nucleoside diphosphate kinase
   ATP + GDP -> ADP + GTP  (cytoplasm)
   Genes: YNK1 [YKL067W]
   Note: New rxns from databases curation (PR #304)

45. nucleoside diphosphate kinase
   ATP + IDP -> ADP + ITP  (cytoplasm)
   Genes: YNK1 [YKL067W]
   Note: New rxns from databases curation (PR #304)

46. nucleoside diphosphate kinase
   ATP + dIDP <-> ADP + dITP  (cytoplasm)
   Genes: YNK1 [YKL067W]
   Note: New rxns from databases curation (PR #304)

47. nucleoside diphosphate kinase
   ATP + dUDP <-> ADP + dUTP  (cytoplasm)
   Genes: YNK1 [YKL067W]
   Note: New rxns from databases curation (PR #304)